Cardiolipin Biosynthesis CL(a-13:0/i-14:0/16:0/i-20:0) (PW591297)

Organism: Bos taurus
Category: Metabolic
Propagated by homology from PW396966

Reactions among these elements
1. Dihydroxyacetone phosphate + NADH => Glycerol 3-phosphate + NAD; enzyme: Glycerol-3-phosphate dehydrogenase [NAD(+)], cytoplasmic (GPD1)
2. Anteisotridecanoyl-CoA + Glycerol 3-phosphate => Coenzyme A + LysoPA(a-13:0/0:0); enzyme: Glycerol-3-phosphate acyltransferase
3. LysoPA(a-13:0/0:0) + Isotetradecanoyl-CoA => PA(a-13:0/i-14:0) + Coenzyme A; enzyme: 1-Acyl-sn-glycerol-3-phosphate acyltransferase epsilon
4. Cytidine triphosphate + PA(a-13:0/i-14:0) => Pyrophosphate + CDP-DG(a-13:0/i-14:0); enzyme: Phosphatidate cytidylyltransferase 2
5. CDP-DG(a-13:0/i-14:0) + Glycerol 3-phosphate => PGP(a-13:0/i-14:0) + Cytidine monophosphate; enzyme: CDP-diacylglycerol--glycerol-3-phosphate 3-phosphatidyltransferase, mitochondrial

Proteins
Glycerol-3-phosphate dehydrogenase [NAD(+)], cytoplasmic (GPD1, Q5EA88); Glycerol-3-phosphate dehydrogenase [NAD(+)], cytoplasmic (GPD1, Q2HJE6); Phosphatidate cytidylyltransferase 2 (CDS2, A0JNC1); CDP-diacylglycerol--glycerol-3-phosphate 3-phosphatidyltransferase, mitochondrial (PGS1, Q2KJ28); Glycerol-3-phosphate acyltransferase; 1-Acyl-sn-glycerol-3-phosphate acyltransferase epsilon; Phosphatidylglycerophosphatase and protein-tyrosine phosphatase 1; Cardiolipin synthase

Genes in the diagram
GPAM, AGPAT4, PTPMT1, CRLS1

Metabolites
Anteisotridecanoyl-CoA; CDP-DG(a-13:0/i-14:0); Coenzyme A; Cytidine monophosphate; Cytidine triphosphate; Dihydroxyacetone phosphate; Glycerol 3-phosphate; Hydrogen Ion; Isotetradecanoyl-CoA; LysoPA(a-13:0/0:0); NAD; NADH; PA(a-13:0/i-14:0); PG(16:0/16:0); PGP(a-13:0/i-14:0); Phosphate; Pyrophosphate; Water

Summary
Cardiolipin (CL) is an important component of the inner mitochondrial membrane where it constitutes about 20% of the total lipid composition. It is essential for the optimal function of numerous enzymes that are involved in mitochondrial energy metabolism (Wikipedia). Cardiolipin biosynthesis occurs mainly in the mitochondria, but there also exists an alternative synthesis route for CDP-diacylglycerol that takes place in the endoplasmic reticulum. This second route may supplement this pathway. All membrane-localized enzymes are coloured dark green in the image. First, dihydroxyacetone phosphate (or glycerone phosphate) from glycolysis is used by the cytosolic enzyme glycerol-3-phosphate dehydrogenase [NAD(+)] to synthesize sn-glycerol 3-phosphate. Second, the mitochondrial outer membrane enzyme glycerol-3-phosphate acyltransferase esterifies an acyl-group to the sn-1 position of sn-glycerol 3-phosphate to form 1-acyl-sn-glycerol 3-phosphate (lysophosphatidic acid or LPA). Third, the enzyme 1-acyl-sn-glycerol-3-phosphate acyltransferase converts LPA into phosphatidic acid (PA or 1,2-diacyl-sn-glycerol 3-phosphate) by esterifying an acyl-group to the sn-2 position of the glycerol backbone. PA is then transferred to the inner mitochondrial membrane to continue cardiolipin synthesis. Fourth, magnesium-dependent phosphatidate cytidylyltransferase catalyzes the conversion of PA into CDP-diacylglycerol. Fifth, CDP-diacylglycerol--glycerol-3-phosphate 3-phosphatidyltransferase synthesizes phosphatidylglycerophosphate (PGP). Sixth, phosphatidylglycerophosphatase and protein-tyrosine phosphatase dephosphorylates PGP to form phosphatidylglycerol (PG). Last, cardiolipin synthase catalyzes the synthesis of cardiolipin by transferring a phosphatidyl group from a second CDP-diacylglycerol to PG. It requires a divalent metal cation cofactor.